KEGG-2 (Salb-GEM): Arginine and proline metabolism
Organism: Streptomyces albus J1074
34 reactions and 30 genes.

- 2-Oxoglutarate + L-Ornithine <-> L-Glutamate + L-Glutamate 5-semialdehyde in the system. L-Ornithine:2-oxo-acid aminotransferase (EC 2.6.1.13), encoded by WP_003948468.1. Included by getKEGGModelFromOrganism (using HMMs)
- ATP + L-Glutamate <-> ADP + L-Glutamyl 5-phosphate in the system. ATP:L-glutamate 5-phosphotransferase (EC 2.7.2.11), encoded by WP_030309815.1. Included by getKEGGModelFromOrganism (using HMMs)
- NADP+ + Orthophosphate + L-Glutamate 5-semialdehyde <-> NADPH + H+ + L-Glutamyl 5-phosphate in the system. L-glutamate-5-semialdehyde:NADP+ 5-oxidoreductase (phosphorylating) (EC 1.2.1.41), encoded by WP_003948021.1. Included by getKEGGModelFromOrganism (using HMMs)
- H2O + NAD+ + L-Glutamate 5-semialdehyde <-> NADH + L-Glutamate + H+ in the system. L-glutamate gamma-semialdehyde:NAD+ oxidoreductase (EC 1.2.1.88), encoded by WP_003951038.1. Included by getKEGGModelFromOrganism (using HMMs)
- 2 H2O + NAD+ + (S)-1-Pyrroline-5-carboxylate <-> NADH + L-Glutamate + H+ in the system. (S)-1-pyrroline-5-carboxylate:NAD+ oxidoreductase (EC 1.2.1.88), encoded by WP_003951038.1. Included by getKEGGModelFromOrganism (using HMMs)
- 2 H2O + NADP+ + (S)-1-Pyrroline-5-carboxylate <-> NADPH + L-Glutamate + H+ in the system. (S)-1-pyrroline-5-carboxylate:NADP+ oxidoreductase (EC 1.2.1.88), encoded by WP_003951038.1. Included by getKEGGModelFromOrganism (using HMMs)
- 2-Oxoglutarate + Putrescine <-> L-Glutamate + 4-Aminobutyraldehyde in the system. putrescine:2-oxoglutarate aminotransferase (EC 2.6.1.29, 2.6.1.82), encoded by WP_003952090.1. Included by getKEGGModelFromOrganism (using HMMs)
- 2-Oxoglutarate + L-erythro-4-Hydroxyglutamate <-> L-Glutamate + (4R)-4-Hydroxy-2-oxoglutarate in the system. L-erythro-4-hydroxyglutamate:2-oxoglutarate aminotransferase (EC 2.6.1.1, 2.6.1.23), encoded by WP_003948665.1. Included by getKEGGModelFromOrganism (using HMMs)
- H2O + Oxygen + Putrescine <-> Ammonia + Hydrogen peroxide + 4-Aminobutyraldehyde in the system. Putrescine:oxygen oxidoreductase (deaminating) (EC 1.4.3.10, 1.4.3.22), encoded by WP_003946898.1. Included by getKEGGModelFromOrganism (using HMMs)
- H2O + NADP+ + 4-Aminobutyraldehyde <-> NADPH + H+ + 4-Aminobutanoate in the system. 4-Aminobutyraldehyde:NAD+ oxidoreductase (EC 1.2.1.3), encoded by WP_003948365.1 or WP_003951158.1 or WP_008410488.1 or WP_003951987.1 or WP_003948551.1 or WP_003951171.1. Included by getKEGGModelFromOrganism (using HMMs)
- H2O + 4-Guanidinobutanoate <-> Urea + 4-Aminobutanoate in the system. 4-Guanidinobutanoate amidinohydrolase (EC 3.5.3.7), encoded by WP_003948152.1. Included by getKEGGModelFromOrganism (using HMMs)
- H2O + Agmatine <-> Urea + Putrescine in the system. Agmatine amidinohydrolase (EC 3.5.3.11), encoded by WP_003948152.1. Included by getKEGGModelFromOrganism (using HMMs)
- H2O + N-Carbamoylputrescine <-> CO2 + Ammonia + Putrescine in the system. N-Carbamoylputrescine amidohydrolase (EC 3.5.1.53), encoded by WP_003951862.1. Included by getKEGGModelFromOrganism (using HMMs)
- Pyruvate + Putrescine <-> L-Alanine + 4-Aminobutyraldehyde in the system. putrescine:pyruvate aminotransferase (EC 2.6.1.113), encoded by WP_003951150.1. Included by getKEGGModelFromOrganism (using HMMs)
- H2O + NAD+ + 4-Aminobutyraldehyde <-> NADH + H+ + 4-Aminobutanoate in the system. 4-aminobutanal:NAD+ 1-oxidoreductase; (EC 1.2.1.3, 1.2.1.19, 1.2.1.-), encoded by WP_003948365.1 or WP_003951158.1 or WP_008409424.1 or WP_008410488.1 or WP_003951987.1 or WP_003948551.1 or WP_003951171.1. Included by getKEGGModelFromOrganism (using HMMs)
- NAD+ + L-Proline <-> NADH + H+ + (S)-1-Pyrroline-5-carboxylate in the system. L-Proline:NAD+ 5-oxidoreductase (EC 1.5.1.2), encoded by WP_003948858.1. Included by getKEGGModelFromOrganism (using HMMs)
- NADP+ + L-Proline <-> NADPH + H+ + (S)-1-Pyrroline-5-carboxylate in the system. L-Proline:NADP+ 5-oxidoreductase (EC 1.5.1.2), encoded by WP_003948858.1. Included by getKEGGModelFromOrganism (using HMMs)
- H2O + Agmatine <-> Ammonia + N-Carbamoylputrescine in the system. Agmatine iminohydrolase (EC 3.5.3.12), encoded by WP_015507052.1. Included by getKEGGModelFromOrganism (using HMMs)
- Oxygen + D-Proline -> Hydrogen peroxide + 1-Pyrroline-2-carboxylate in the system. D-Proline:oxygen oxidoreductase (EC 1.4.3.3), encoded by WP_003952058.1. Included by getKEGGModelFromOrganism (using HMMs)
- H2O + Creatinine <-> Ammonia + N-Methylhydantoin in the system. Creatinine iminohydrolase (EC 3.5.4.21), encoded by WP_008408116.1 or WP_008416425.1. Included by getKEGGModelFromOrganism (using HMMs)
- 5-Guanidino-2-oxopentanoate <-> CO2 + 4-Guanidinobutanal in the system. 2-oxo-5-Guanidinopentanoate carboxy-lyase (EC 4.1.1.75), encoded by WP_003948151.1 or WP_003951994.1. Included by getKEGGModelFromOrganism (using HMMs)
- H2O + NAD+ + 4-Guanidinobutanal <-> NADH + H+ + 4-Guanidinobutanoate in the system. 4-Guanidinobutanal:NAD+ 1-oxidoreductase (EC 1.2.1.54), encoded by WP_003948365.1. Included by getKEGGModelFromOrganism (using HMMs)
- H2O + 4-Guanidinobutanamide -> Ammonia + 4-Guanidinobutanoate in the system. 4-Guanidinobutanamide amidohydrolase (EC 3.5.1.4), encoded by WP_015507248.1 or WP_003946899.1 or WP_003951485.1. Included by getKEGGModelFromOrganism (using HMMs)
- NAD+ + Hydroxyproline <-> NADH + H+ + L-1-Pyrroline-3-hydroxy-5-carboxylate in the system. trans-4-Hydroxy-L-proline:NAD+ 5-oxidoreductase (EC 1.5.1.2), encoded by WP_003948858.1. Included by getKEGGModelFromOrganism (using HMMs)
- NADP+ + Hydroxyproline <-> NADPH + H+ + L-1-Pyrroline-3-hydroxy-5-carboxylate in the system. trans-4-Hydroxy-L-proline:NADP+ 5-oxidoreductase (EC 1.5.1.2), encoded by WP_003948858.1. Included by getKEGGModelFromOrganism (using HMMs)
- 2 H2O + NAD+ + L-1-Pyrroline-3-hydroxy-5-carboxylate <-> NADH + H+ + L-erythro-4-Hydroxyglutamate in the system. L-1-pyrroline-3-hydroxy-5-carboxylate:NAD+ oxidoreductase (EC 1.2.1.88), encoded by WP_003951038.1. Included by getKEGGModelFromOrganism (using HMMs)
- 2 H2O + NADP+ + L-1-Pyrroline-3-hydroxy-5-carboxylate <-> NADPH + H+ + L-erythro-4-Hydroxyglutamate in the system. L-1-pyrroline-3-hydroxy-5-carboxylate:NADP+ oxidoreductase (EC 1.2.1.88), encoded by WP_003951038.1. Included by getKEGGModelFromOrganism (using HMMs)
- H2O + Oxygen + N-Acetylputrescine <-> Ammonia + Hydrogen peroxide + N4-Acetylaminobutanal in the system. N-Acetylputrescine:oxygen oxidoreductase(deaminating)(flavin-containing) (EC 1.4.3.4), encoded by WP_003946898.1. Included by getKEGGModelFromOrganism (using HMMs)
- H2O + NAD+ + N4-Acetylaminobutanal <-> NADH + H+ + 4-Acetamidobutanoate in the system. N4-Acetylaminobutanal:NAD+ oxidoreductase (EC 1.2.1.3), encoded by WP_003948365.1 or WP_003951158.1 or WP_008410488.1 or WP_003951987.1 or WP_003948551.1 or WP_003951171.1. Included by getKEGGModelFromOrganism (using HMMs)
- Oxygen + cis-4-Hydroxy-D-proline -> Hydrogen peroxide + 1-Pyrroline-4-hydroxy-2-carboxylate in the system. cis-4-Hydroxy-D-proline:oxygen oxidoreductase (deaminating) (EC 1.4.3.3), encoded by WP_003952058.1. Included by getKEGGModelFromOrganism (using HMMs)
- H2O + NAD+ + L-4-Hydroxyglutamate semialdehyde -> NADH + H+ + L-erythro-4-Hydroxyglutamate in the system. L-erythro-4-Hydroxyglutamate:NAD+ oxidoreductase (EC 1.2.1.88), encoded by WP_003951038.1. Included by getKEGGModelFromOrganism (using HMMs)
- H2O + Oxygen + gamma-L-Glutamylputrescine <-> Ammonia + Hydrogen peroxide + gamma-Glutamyl-gamma-aminobutyraldehyde in the system. rxn05124 (EC 1.4.3.-), encoded by WP_003951163.1 or WP_003949917.1. Included by getKEGGModelFromOrganism (using HMMs)
- H2O + NAD+ + gamma-Glutamyl-gamma-aminobutyraldehyde <-> NADH + H+ + 4-(L-gamma-Glutamylamino)butanoate in the system. 4-(gamma-L-glutamylamino)butanal:NAD+ oxidoreductase (EC 1.2.1.99), encoded by WP_003948365.1 or WP_003951158.1 or WP_008410350.1 or WP_008410488.1 or WP_003951987.1 or WP_003951171.1. Included by getKEGGModelFromOrganism (using HMMs)
- H2O + NADP+ + gamma-Glutamyl-gamma-aminobutyraldehyde <-> NADPH + H+ + 4-(L-gamma-Glutamylamino)butanoate in the system. 4-(gamma-L-glutamylamino)butanal:NADP+ oxidoreductase (EC 1.2.1.99), encoded by WP_003948365.1 or WP_003951158.1 or WP_008410350.1 or WP_008410488.1 or WP_003951987.1 or WP_003951171.1. Included by getKEGGModelFromOrganism (using HMMs)